A KEGG organism pathway
Organism: Marinomonas sp. RS-M-Aa-14 (Prokaryotes > Bacteria > other Gammaproteobacteria > Marinomonas)
Genes are placed on KEGG's reference pathway by orthology. The organism may not use every step.
Only part of this genome's gene assignments is listed here.

## Reactions
* dTDP-glucose => dTDP-4-oxo-6-deoxy-D-glucose. dTDP-glucose <=> dTDP-4-oxo-6-deoxy-D-glucose + H2O (R06513, EC 4.2.1.46). Catalysed by dTDP-glucose 4,6-dehydratase: rfbB (ACJ3XJ_19260).

This pathway is Polyketide sugar unit biosynthesis - Marinomonas sp. RS-M-Aa-14.
KEGG pathway mrsm00523
Class: Metabolism > Metabolism of terpenoids and polyketides
